AGORA2 Enterococcus faecium U0317: Glycerophospholipid metabolism (part 1 of 2)
Organism: Enterococcus faecium U0317
137 reactions and 69 genes.

reaction | equation | compartment | EC | gene rule | PMID
AIHPDCOATA: 14-methyl-hexa-decanoyl-ACP[acyl-carrier-protein] transferase | 14-methyl-hexa-decanoyl-ACP + Coenzyme A <=> acyl carrier protein + fa12coa,Anteiso-C17:0 CoA Anteisoheptadecanoyl-CoA | cytosol | 2.3.1.180 | EFMU0317_RS07620 or EFMU0317_RS06520 or WP_002287616.1 | -
2MBCOATA: 2-methylbutanoyl-CoA[acyl-carrier-protein] transferase | 2-methylbutanoyl-CoA(4-) + acyl carrier protein <=> 2-methylbutanoyl-ACP,2-methylbutyryl-ACP + Coenzyme A | cytosol | 2.3.1.180 | EFMU0317_RS07620 or EFMU0317_RS06520 or WP_002287616.1 | -
AIPDCOATA: 12-methyl-tetra-decanoyl-ACP[acyl-carrier-protein] transferase | 12-methyl-tetra-decanoyl-ACP + Coenzyme A <=> acyl carrier protein + fa4coa,Anteiso-C15:0 CoA Anteisopentadecanoyl-CoA | cytosol | 2.3.1.180 | EFMU0317_RS07620 or EFMU0317_RS06520 or WP_002287616.1 | -
IBCOATA: 2-methylpropionyl-CoA[acyl-carrier-protein] transferase | acyl carrier protein + isobutyryl-CoA(4-) <=> 2-methylpropionyl-ACP,isobutyryl-ACP + Coenzyme A | cytosol | 2.3.1.180 | EFMU0317_RS07620 or EFMU0317_RS06520 or WP_002287616.1 | -
IHDCOATA: 14-methyl-pentadecanoyl-ACP[acyl-carrier-protein] transferase | 14-methyl-pentadecanoyl-ACP + Coenzyme A <=> acyl carrier protein + fa6coa,Iso-C16:0 CoA Isohexadecanoyl-CoA | cytosol | 2.3.1.180 | WP_002287616.1 or EFMU0317_RS06520 or EFMU0317_RS07620 | -
IHPDCOATA: 15-methyl-hexa-decanoyl-ACP[acyl-carrier-protein] transferase | 15-methyl-hexa-decanoyl-ACP + Coenzyme A <=> acyl carrier protein + fa11coa, Iso-C17:0 CoA Isoheptadecanoyl-CoA | cytosol | 2.3.1.180 | WP_002287616.1 or EFMU0317_RS07620 or EFMU0317_RS06520 | -
IPDCOATA: 13-methyl-tetra-decanoyl-ACP[acyl-carrier-protein] transferase | 13-methyl-tetra-decanoyl-ACP + Coenzyme A <=> acyl carrier protein + fa3coa,Iso-C15:0 CoA Isopentadecanoyl-CoA | cytosol | 2.3.1.180 | EFMU0317_RS06520 or EFMU0317_RS07620 or WP_002287616.1 | -
ITDCOATA: 12-methyl-tridecanoyl-ACP[acyl-carrier-protein] transferase | 12-methyl-tridecanoyl-ACP + Coenzyme A <=> acyl carrier protein + fa1coa,Iso-C14:0 CoA Isotetradecanoyl-CoA | cytosol | 2.3.1.180 | WP_002287616.1 or EFMU0317_RS07620 or EFMU0317_RS06520 | -
IVCOATA: 3-methylbutanoyl-CoA[acyl-carrier-protein] transferase | acyl carrier protein + Isovaleryl-CoA <=> 3-methylbutanoyl-ACP,isovaleryl-ACP + Coenzyme A | cytosol | 2.3.1.180 | WP_002287616.1 or EFMU0317_RS07620 or EFMU0317_RS06520 | -
PMTCOATA: hexadecanoyl-ACP[acyl-carrier-protein] transferase | Coenzyme A + Palmitoyl-ACP (n-C16:0ACP) <=> acyl carrier protein + Palmitoyl-CoA (n-C16:0CoA) | cytosol | 2.3.1.180 | EFMU0317_RS07620 or EFMU0317_RS06520 or WP_002287616.1 | -
STCOATA: stearyl-ACP[acyl-carrier-protein] transferase | Coenzyme A + Octadecanoyl-ACP (n-C18:0ACP) <=> acyl carrier protein + Stearoyl-CoA (n-C18:0CoA) | cytosol | 2.3.1.180 | WP_002287616.1 or EFMU0317_RS06520 or EFMU0317_RS07620 | -
TDCOATA: tetradecanoyl-ACP[acyl-carrier-protein] transferase | Coenzyme A + Myristoyl-ACP (n-C14:0ACP) <=> acyl carrier protein + Tetradecanoyl-CoA (n-C14:0CoA) | cytosol | 2.3.1.180 | EFMU0317_RS07620 or EFMU0317_RS06520 or WP_002287616.1 | -
ACOAAGPAT140: myristoyl-1-acylglycerol-3-phosphate O-acyltransferase | 1-tetradecanoyl-sn-glycerol 3-phosphate + Tetradecanoyl-CoA (n-C14:0CoA) => Coenzyme A + 1,2-ditetradecanoyl-sn-glycerol 3-phosphate | cytosol | 2.3.1.51 | EFMU0317_RS05995 or E6A31_RS11725 [WP_002288956.1] | -
DASYN140: CDP-diacylglycerol synthetase (n-C14:0) | CTP + proton + 1,2-ditetradecanoyl-sn-glycerol 3-phosphate => CDP-1,2-ditetradecanoylglycerol + Diphosphate | cytosol | 2.7.7.41 | EFMU0317_RS04875 or E6A31_RS07860 [WP_002294135.1] | -
PGSA140: Phosphatidylglycerol synthase (n-C14:0) | CDP-1,2-ditetradecanoylglycerol + Glycerol 3-phosphate => CMP + proton + Phosphatidylglycerophosphate (ditetradecanoyl, n-C14:0) | cytosol | 2.7.8.5 | EFMU0317_RS16790 or pgsA [WP_002296025.1] or EFMU0317_RS17040 | -
PGPP140: phosphatidylglycerol phosphate phosphatase (n-C14:0) | Water + Phosphatidylglycerophosphate (ditetradecanoyl, n-C14:0) => Phosphatidylglycerol (ditetradecanoyl, n-C14:0) + hydrogenphosphate | cytosol | 3.1.3.27 | E6A31_RS10080 [WP_002287163.1] | -
CLPNS140: myristoyl-cardiolipin synthase | 2 Phosphatidylglycerol (ditetradecanoyl, n-C14:0) <=> cardiolipin (tetratetradecanoyl, n-C14:0) + Glycerol | cytosol | 2.7.8.- | EFMU0317_RS04155 or EFMU0317_RS11535 | -
CLPNS160: palmitoyl-cardiolipin synthase | 2 Phosphatidylglycerol (dihexadecanoyl, n-C16:0) <=> cardiolipin (tetrahexadecanoyl, n-C16:0) + Glycerol | cytosol | 2.7.8.- | EFMU0317_RS11535 or EFMU0317_RS04155 | -
CLPNS180: stearoyl-cardiolipin synthase | 2 Phosphatidylglycerol (dioctadecanoyl, n-C18:0) <=> cardiolipin (tetraoctadecanoyl, n-C18:0) + Glycerol | cytosol | 2.7.8.- | EFMU0317_RS04155 or EFMU0317_RS11535 | -
CLPNSAI15: anteisopentadecanoyl-cardiolipin synthase | 2 Phosphatidylglycerol (12-methyl-tetradecanoyl, anteiso-C15) <=> cardiolipin (12-methyl-tetradecanoyl, anteiso-C15) + Glycerol | cytosol | 2.7.8.- | EFMU0317_RS04155 or EFMU0317_RS11535 | -
CLPNSAI17: anteisoheptadecanoyl-cardiolipin synthase | 2 Phosphatidylglycerol (14-methyl-hexadecanoyl, anteiso-C17) <=> cardiolipin (14-methyl-hexadecanoyl, anteiso-C17) + Glycerol | cytosol | 2.7.8.- | EFMU0317_RS11535 or EFMU0317_RS04155 | -
CLPNSI14: isotetradecanoyl-cardiolipin synthase | 2 Phosphatidylglycerol (12-methyltridecanoyl, iso-C14) <=> cardiolipin (12-methyl-tridecanoyl, iso-C14) + Glycerol | cytosol | 2.7.8.- | EFMU0317_RS11535 or EFMU0317_RS04155 | -
CLPNSI15: isopentadecanoyl-cardiolipin synthase | 2 Phosphatidylglycerol (13-methyltetradecanoyl, iso-C15) <=> cardiolipin (13-methyl-tetradecanoyl, iso-C15) + Glycerol | cytosol | 2.7.8.- | EFMU0317_RS11535 or EFMU0317_RS04155 | -
CLPNSI16: isohexadecanoyl-cardiolipin synthase | 2 Phosphatidylglycerol (14-methylpentadecanoyl, iso-C16) <=> cardiolipin (14-methyl-pentadecanoyl, iso-C16) + Glycerol | cytosol | 2.7.8.- | EFMU0317_RS11535 or EFMU0317_RS04155 | -
CLPNSI17: isoheptadecanoyl-cardiolipin synthase | 2 Phosphatidylglycerol (15-methyl-hexadecanoyl, iso-C17) <=> cardiolipin (15-methyl-hexadecanoyl, iso-C17) + Glycerol | cytosol | 2.7.8.- | EFMU0317_RS04155 or EFMU0317_RS11535 | -
CLS: cardiolipin synthase | 2 Phosphatidylglycerol <=> cardiolipin + Glycerol | cytosol | - | WP_002347093.1 | -
GLYCDx: Glycerol dehydrogenase | Glycerol + Nicotinamide adenine dinucleotide => glycerone + proton + Nicotinamide adenine dinucleotide - reduced | cytosol | 1.1.1.6 | (EFMU0317_RS16610 or EFMU0317_RS09955 or E6A31_RS10395 [WP_002303623.1] or EFMU0317_RS09960) or (EFMU0317_RS16610 or E6A31_RS10395 [WP_002303623.1] or EFMU0317_RS09955 or EFMU0317_RS09960) | -
GLYK: Glycerol Kinase | ATP + Glycerol => ADP + Glycerol 3-phosphate + proton | cytosol | 2.7.1.30 | WP_002294668.1 or EFMU0317_RS17060 | -
G3PAT120: glycerol-3-phosphate acyltransferase (C12:0) | Dodecanoyl-ACP (n-C12:0ACP) + Glycerol 3-phosphate => 1-acyl-sn-glycerol 3-phosphate(2-) + acyl carrier protein | cytosol | 2.3.1.15 | plsY [WP_002296995.1] or (EFMU0317_RS11435 and EFMU0317_RS10485) | -
AGPAT120: 1-tetradecanoyl-sn-glycerol 3-phosphate O-acyltransferase (n-C12:0) | 1-acyl-sn-glycerol 3-phosphate(2-) + Dodecanoyl-ACP (n-C12:0ACP) => acyl carrier protein + 1,2-didodecanoyl-sn-glycerol 3-phosphate | cytosol | 2.3.1.51 | EFMU0317_RS05995 or E6A31_RS11725 [WP_002288956.1] | -
DASYN120: CDP-diacylglycerol synthetase (n-C12:0) | CTP + proton + 1,2-didodecanoyl-sn-glycerol 3-phosphate => CDP-1,2-didodecanoylglycerol + Diphosphate | cytosol | 2.7.7.41 | E6A31_RS07860 [WP_002294135.1] or EFMU0317_RS04875 | -
PGSA120: Phosphatidylglycerol synthase (n-C12:0) | CDP-1,2-didodecanoylglycerol + Glycerol 3-phosphate => CMP + proton + Phosphatidylglycerophosphate (didodecanoyl, n-C12:0) | cytosol | 2.7.8.5 | EFMU0317_RS17040 or pgsA [WP_002296025.1] or EFMU0317_RS16790 | -
PGPP120: phosphatidylglycerol phosphate phosphatase (n-C14:0) | Water + Phosphatidylglycerophosphate (didodecanoyl, n-C12:0) => Phosphatidylglycerol (didodecanoyl, n-C12:0) + hydrogenphosphate | cytosol | 3.1.3.27 | E6A31_RS10080 [WP_002287163.1] | -
G3PAT140: glycerol-3-phosphate acyltransferase (C14:0) | Glycerol 3-phosphate + Myristoyl-ACP (n-C14:0ACP) => 1-tetradecanoyl-sn-glycerol 3-phosphate + acyl carrier protein | cytosol | 2.3.1.15 | plsY [WP_002296995.1] or (EFMU0317_RS10485 and EFMU0317_RS11435) | -
AGPAT140: 1-tetradecanoyl-sn-glycerol 3-phosphate O-acyltransferase (n-C14:0) | 1-tetradecanoyl-sn-glycerol 3-phosphate + Myristoyl-ACP (n-C14:0ACP) => acyl carrier protein + 1,2-ditetradecanoyl-sn-glycerol 3-phosphate | cytosol | 2.3.1.51 | E6A31_RS11725 [WP_002288956.1] or EFMU0317_RS05995 | -
G3PAT141: glycerol-3-phosphate acyltransferase (C14:1) | Glycerol 3-phosphate + cis-tetradec-7-enoyl-[acyl-carrier protein] (n-C14:1) => 1-tetradec-7-enoyl-sn-glycerol 3-phosphate + acyl carrier protein | cytosol | 2.3.1.15 | plsY [WP_002296995.1] or (EFMU0317_RS11435 and EFMU0317_RS10485) | -
AGPAT141: 1-tetradec-7-enoyl-sn-glycerol 3-phosphate O-acyltransferase (n-C14:1) | 1-tetradec-7-enoyl-sn-glycerol 3-phosphate + cis-tetradec-7-enoyl-[acyl-carrier protein] (n-C14:1) => acyl carrier protein + 1,2-ditetradec-7-enoyl-sn-glycerol 3-phosphate | cytosol | 2.3.1.51 | EFMU0317_RS05995 or E6A31_RS11725 [WP_002288956.1] | -
DASYN141: CDP-diacylglycerol synthetase (n-C14:1) | CTP + proton + 1,2-ditetradec-7-enoyl-sn-glycerol 3-phosphate => CDP-1,2-ditetradec-7-enoylglycerol + Diphosphate | cytosol | 2.7.7.41 | E6A31_RS07860 [WP_002294135.1] or EFMU0317_RS04875 | -
PGSA141: Phosphatidylglycerol synthase (n-C14:1) | CDP-1,2-ditetradec-7-enoylglycerol + Glycerol 3-phosphate => CMP + proton + Phosphatidylglycerophosphate (ditetradec-7-enoyl, n-C14:1) | cytosol | 2.7.8.5 | EFMU0317_RS17040 or pgsA [WP_002296025.1] or EFMU0317_RS16790 | -
PGPP141: phosphatidylglycerol phosphate phosphatase (n-C14:1) | Water + Phosphatidylglycerophosphate (ditetradec-7-enoyl, n-C14:1) => Phosphatidylglycerol (ditetradec-7-enoyl, n-C14:1) + hydrogenphosphate | cytosol | 3.1.3.27 | E6A31_RS10080 [WP_002287163.1] | -
G3PAT160: glycerol-3-phosphate acyltransferase (C16:0) | Glycerol 3-phosphate + Palmitoyl-ACP (n-C16:0ACP) => 1-hexadecanoyl-sn-glycerol 3-phosphate + acyl carrier protein | cytosol | 2.3.1.15 | plsY [WP_002296995.1] or (EFMU0317_RS11435 and EFMU0317_RS10485) | -
ACOAAGPAT160: palmitoyl-1-acylglycerol-3-phosphate O-acyltransferase | 1-hexadecanoyl-sn-glycerol 3-phosphate + Palmitoyl-CoA (n-C16:0CoA) => Coenzyme A + 1,2-dihexadecanoyl-sn-glycerol 3-phosphate | cytosol | 2.3.1.51 | EFMU0317_RS05995 or E6A31_RS11725 [WP_002288956.1] | -
DASYN160: CDP-diacylglycerol synthetase (n-C16:0) | CTP + proton + 1,2-dihexadecanoyl-sn-glycerol 3-phosphate => CDP-1,2-dihexadecanoylglycerol + Diphosphate | cytosol | 2.7.7.41 | E6A31_RS07860 [WP_002294135.1] or EFMU0317_RS04875 | -
PGSA160: Phosphatidylglycerol synthase (n-C16:0) | CDP-1,2-dihexadecanoylglycerol + Glycerol 3-phosphate => CMP + proton + Phosphatidylglycerophosphate (dihexadecanoyl, n-C16:0) | cytosol | 2.7.8.5 | EFMU0317_RS16790 or EFMU0317_RS17040 or pgsA [WP_002296025.1] | -
PGPP160: phosphatidylglycerol phosphate phosphatase (n-C16:0) | Water + Phosphatidylglycerophosphate (dihexadecanoyl, n-C16:0) => Phosphatidylglycerol (dihexadecanoyl, n-C16:0) + hydrogenphosphate | cytosol | 3.1.3.27 | E6A31_RS10080 [WP_002287163.1] | -
AGPAT160: 1-hexadecanoyl-sn-glycerol 3-phosphate O-acyltransferase (n-C16:0) | 1-hexadecanoyl-sn-glycerol 3-phosphate + Palmitoyl-ACP (n-C16:0ACP) => acyl carrier protein + 1,2-dihexadecanoyl-sn-glycerol 3-phosphate | cytosol | 2.3.1.51 | E6A31_RS11725 [WP_002288956.1] or EFMU0317_RS05995 | -
G3PAT161: glycerol-3-phosphate acyltransferase (C16:1) | Glycerol 3-phosphate + cis-hexadec-9-enoyl-[acyl-carrier protein] (n-C16:1) => 1-hexadec-9-enoyl-sn-glycerol 3-phosphate + acyl carrier protein | cytosol | 2.3.1.15 | plsY [WP_002296995.1] or (EFMU0317_RS10485 and EFMU0317_RS11435) | -
AGPAT161: 1-hexadec-7-enoyl-sn-glycerol 3-phosphate O-acyltransferase (n-C16:1) | 1-hexadec-9-enoyl-sn-glycerol 3-phosphate + cis-hexadec-9-enoyl-[acyl-carrier protein] (n-C16:1) => acyl carrier protein + 1,2-dihexadec-9-enoyl-sn-glycerol 3-phosphate | cytosol | 2.3.1.51 | E6A31_RS11725 [WP_002288956.1] or EFMU0317_RS05995 | -
DASYN161: CDP-diacylglycerol synthetase (n-C16:1) | CTP + proton + 1,2-dihexadec-9-enoyl-sn-glycerol 3-phosphate => CDP-1,2-dihexadec-9-enoylglycerol + Diphosphate | cytosol | 2.7.7.41 | E6A31_RS07860 [WP_002294135.1] or EFMU0317_RS04875 | -
PGSA161: Phosphatidylglycerol synthase (n-C16:1) | CDP-1,2-dihexadec-9-enoylglycerol + Glycerol 3-phosphate => CMP + proton + Phosphatidylglycerophosphate (dihexadec-9-enoyl, n-C16:1) | cytosol | 2.7.8.5 | EFMU0317_RS16790 or pgsA [WP_002296025.1] or EFMU0317_RS17040 | -
PGPP161: phosphatidylglycerol phosphate phosphatase (n-C16:1) | Water + Phosphatidylglycerophosphate (dihexadec-9-enoyl, n-C16:1) => Phosphatidylglycerol (dihexadec-9-enoyl, n-C16:1) + hydrogenphosphate | cytosol | 3.1.3.27 | E6A31_RS10080 [WP_002287163.1] | -
G3PAT180: glycerol-3-phosphate acyltransferase (C18:0) | Glycerol 3-phosphate + Octadecanoyl-ACP (n-C18:0ACP) => 1-octadecanoyl-sn-glycerol 3-phosphate + acyl carrier protein | cytosol | 2.3.1.15 | plsY [WP_002296995.1] or (EFMU0317_RS11435 and EFMU0317_RS10485) | -
ACOAAGPAT180: stearoyl-1-acylglycerol-3-phosphate O-acyltransferase | 1-octadecanoyl-sn-glycerol 3-phosphate + Stearoyl-CoA (n-C18:0CoA) => Coenzyme A + 1,2-dioctadecanoyl-sn-glycerol 3-phosphate | cytosol | 2.3.1.51 | EFMU0317_RS05995 or E6A31_RS11725 [WP_002288956.1] | -
DASYN180: CDP-diacylglycerol synthetase (n-C18:0) | CTP + proton + 1,2-dioctadecanoyl-sn-glycerol 3-phosphate => CDP-1,2-dioctadecanoylglycerol + Diphosphate | cytosol | 2.7.7.41 | E6A31_RS07860 [WP_002294135.1] or EFMU0317_RS04875 | -
PGSA180: Phosphatidylglycerol synthase (n-C18:0) | CDP-1,2-dioctadecanoylglycerol + Glycerol 3-phosphate => CMP + proton + Phosphatidylglycerophosphate (dioctadecanoyl, n-C18:0) | cytosol | 2.7.8.5 | EFMU0317_RS17040 or pgsA [WP_002296025.1] or EFMU0317_RS16790 | -
PGPP180: phosphatidylglycerol phosphate phosphatase (n-C18:0) | Water + Phosphatidylglycerophosphate (dioctadecanoyl, n-C18:0) => Phosphatidylglycerol (dioctadecanoyl, n-C18:0) + hydrogenphosphate | cytosol | 3.1.3.27 | E6A31_RS10080 [WP_002287163.1] | -
PSSA180: Phosphatidylserine syntase (n-C18:0) | CDP-1,2-dioctadecanoylglycerol + L-serine => CMP + proton + phosphatidylserine (dioctadecanoyl, n-C18:0) | cytosol | 2.7.8.8 | - | -
PSD180: Phosphatidylserine decarboxylase (n-C18:0) | proton + phosphatidylserine (dioctadecanoyl, n-C18:0) => Carbon dioxide + phosphatidylethanolamine (dioctadecanoyl, n-C18:0) | cytosol | 4.1.1.65 | - | -
AGPAT180: 1-octadecanoyl-sn-glycerol 3-phosphate O-acyltransferase (n-C18:0) | 1-octadecanoyl-sn-glycerol 3-phosphate + Octadecanoyl-ACP (n-C18:0ACP) => acyl carrier protein + 1,2-dioctadecanoyl-sn-glycerol 3-phosphate | cytosol | 2.3.1.51 | EFMU0317_RS05995 or E6A31_RS11725 [WP_002288956.1] | -
G3PAT181: glycerol-3-phosphate acyltransferase (C18:1) | Glycerol 3-phosphate + cis-octadec-11-enoyl-[acyl-carrier protein] (n-C18:1) => 1-octadec-11-enoyl-sn-glycerol 3-phosphate + acyl carrier protein | cytosol | 2.3.1.15 | plsY [WP_002296995.1] or (EFMU0317_RS10485 and EFMU0317_RS11435) | -
AGPAT181: 1-octadec-7-enoyl-sn-glycerol 3-phosphate O-acyltransferase (n-C18:1) | 1-octadec-11-enoyl-sn-glycerol 3-phosphate + cis-octadec-11-enoyl-[acyl-carrier protein] (n-C18:1) => acyl carrier protein + 1,2-dioctadec-11-enoyl-sn-glycerol 3-phosphate | cytosol | 2.3.1.51 | EFMU0317_RS05995 or E6A31_RS11725 [WP_002288956.1] | -
DASYN181: CDP-diacylglycerol synthetase (n-C18:1) | CTP + proton + 1,2-dioctadec-11-enoyl-sn-glycerol 3-phosphate => CDP-1,2-dioctadec-11-enoylglycerol + Diphosphate | cytosol | 2.7.7.41 | E6A31_RS07860 [WP_002294135.1] or EFMU0317_RS04875 | -
PGSA181: Phosphatidylglycerol synthase (n-C18:1) | CDP-1,2-dioctadec-11-enoylglycerol + Glycerol 3-phosphate => CMP + proton + Phosphatidylglycerophosphate (dioctadec-11-enoyl, n-C18:1) | cytosol | 2.7.8.5 | pgsA [WP_002296025.1] or EFMU0317_RS17040 or EFMU0317_RS16790 | -
PGPP181: phosphatidylglycerol phosphate phosphatase (n-C18:1) | Water + Phosphatidylglycerophosphate (dioctadec-11-enoyl, n-C18:1) => Phosphatidylglycerol (dioctadec-11-enoyl, n-C18:1) + hydrogenphosphate | cytosol | 3.1.3.27 | E6A31_RS10080 [WP_002287163.1] | -
G3PATAI15: anteisopentadecanoyl-glycerol-3-phosphate O-acyltransferase | fa4coa,Anteiso-C15:0 CoA Anteisopentadecanoyl-CoA + Glycerol 3-phosphate + proton => 1-anteisopentadecanoyl-sn-glycerol 3-phosphate (12-methyl-tetradecanoyl, anteiso-C15) + Coenzyme A | cytosol | 2.3.1.15 | plsY [WP_002296995.1] or (EFMU0317_RS11435 and EFMU0317_RS10485) | -
ACOAAGPATAI15: anteisopentadecanoyl-1-acylglycerol-3-phosphate O-acyltransferase | 1-anteisopentadecanoyl-sn-glycerol 3-phosphate (12-methyl-tetradecanoyl, anteiso-C15) + fa4coa,Anteiso-C15:0 CoA Anteisopentadecanoyl-CoA => Coenzyme A + proton + 1,2-dianteisopentadecanoyl-sn-glycerol 3-phosphate (12-methyl-tetradecanoyl, anteiso-C15) | cytosol | 2.3.1.51 | E6A31_RS11725 [WP_002288956.1] or EFMU0317_RS05995 | -
DASYNAI15: anteisopentadecanoyl-phosphatidate cytidylyltransferase | CTP + proton + 1,2-dianteisopentadecanoyl-sn-glycerol 3-phosphate (12-methyl-tetradecanoyl, anteiso-C15) => CDP-1,2-dianteisopentadecanoylglycerol (12-methyl-tetradecanoyl, anteiso-C15) + Diphosphate | cytosol | 2.7.7.41 | EFMU0317_RS04875 or E6A31_RS07860 [WP_002294135.1] | -
PGSAAI15: anteisopentadecanoyl-CDPdiacylglycerolsn-glycerol-3-phosphate 3-phosphatidyltransferase | CDP-1,2-dianteisopentadecanoylglycerol (12-methyl-tetradecanoyl, anteiso-C15) + Glycerol 3-phosphate => CMP + proton + Phosphatidylglycerophosphate (12-methyl-tetradecanoyl, anteiso-C15) | cytosol | 2.7.8.5 | EFMU0317_RS16790 or EFMU0317_RS17040 or pgsA [WP_002296025.1] | -
PGPPAI15: anteisopentadecanoyl-Phosphatidylglycerophosphate phosphohydrolase | Water + Phosphatidylglycerophosphate (12-methyl-tetradecanoyl, anteiso-C15) => Phosphatidylglycerol (12-methyl-tetradecanoyl, anteiso-C15) + hydrogenphosphate | cytosol | 3.1.3.27 | E6A31_RS10080 [WP_002287163.1] | -
G3PATAI17: anteisoheptadecanoyl-glycerol-3-phosphate O-acyltransferase | fa12coa,Anteiso-C17:0 CoA Anteisoheptadecanoyl-CoA + Glycerol 3-phosphate => 1-anteisoheptadecanoyl-sn-glycerol 3-phosphate (14-methyl-hexadecanoyl, anteiso-C17) + Coenzyme A | cytosol | 2.3.1.15 | plsY [WP_002296995.1] or (EFMU0317_RS10485 and EFMU0317_RS11435) | -
ACOAAGPATAI17: anteisoheptadecanoyl-1-acylglycerol-3-phosphate O-acyltransferase | 1-anteisoheptadecanoyl-sn-glycerol 3-phosphate (14-methyl-hexadecanoyl, anteiso-C17) + fa12coa,Anteiso-C17:0 CoA Anteisoheptadecanoyl-CoA => Coenzyme A + 1,2-dianteisoheptadecanoyl-sn-glycerol 3-phosphate (14-methyl-hexadecanoyl, anteiso-C17) | cytosol | 2.3.1.51 | EFMU0317_RS05995 or E6A31_RS11725 [WP_002288956.1] | -
DASYNAI17: anteisoheptadecanoyl-phosphatidate cytidylyltransferase | CTP + proton + 1,2-dianteisoheptadecanoyl-sn-glycerol 3-phosphate (14-methyl-hexadecanoyl, anteiso-C17) => CDP-1,2-dianteisoheptadecanoylglycerol (14-methyl-hexadecanoyl, anteiso-C17) + Diphosphate | cytosol | 2.7.7.41 | E6A31_RS07860 [WP_002294135.1] or EFMU0317_RS04875 | -
PGSAAI17: anteisoheptadecanoyl-CDPdiacylglycerolsn-glycerol-3-phosphate 3-phosphatidyltransferase | CDP-1,2-dianteisoheptadecanoylglycerol (14-methyl-hexadecanoyl, anteiso-C17) + Glycerol 3-phosphate => CMP + proton + Phosphatidylglycerophosphate (14-methyl-hexadecanoyl, anteiso-C17) | cytosol | 2.7.8.5 | EFMU0317_RS17040 or pgsA [WP_002296025.1] or EFMU0317_RS16790 | -